Histidine Biosynthesis (SMP0394710)

Organism: Desulfovibrio desulfuricans DSM 642
Category: Metabolite Pathway / Metabolic
Propagated by homology from SMP0000830

Description
Histidine biosynthesis starts with a product of PRPP biosynthesis pathway, phosphoribosyl pyrophosphate which interacts with a hydrogen ion through an ATP phosphoribosyltransferase resulting in an pyrophosphate and a phosphoribosyl-ATP. The phosphoribosyl-ATP interacts with water through a phosphoribosyl-AMP cyclohydrolase / phosphoribosyl-ATP pyrophosphatase resulting in the release of pyrophosphate, hydrogen ion and a phosphoribosyl-AMP. The same enzyme proceeds to interact with phosphoribosyl-AMP and water resulting in a 1-(5'-Phosphoribosyl)-5-amino-4-imidazolecarboxamide. The product is then isomerized by a N-(5'-phospho-L-ribosyl-formimino)-5-amino-1-(5'-phosphoribosyl)-4-imidazolecarboxamide isomerase resulting in a PhosphoribosylformiminoAICAR-phosphate, which reacts with L-glutamine through an imidazole glycerol phosphate synthase resulting in a L-glutamic acid, hydrogen ion, 5-aminoimidazole-4-carboxamide and a D-erythro-imidazole-glycerol-phosphate. D-erythro-imidazole-glycerol-phosphate reacts with a imidazoleglycerol-phosphate dehydratase / histidinol-phosphatase, dehydrating the compound and resulting in a imidazole acetol-phosphate. Next, imidazole acetol-phosphate reacts with L-glutamic acid through a histidinol-phosphate aminotransferase, releasing oxoglutaric acid and L-histidinol-phosphate. The latter compound interacts with water and a imidazoleglycerol-phosphate dehydratase / histidinol-phosphatase resulting in L-histidinol and phosphate. L-histidinol interacts with a NAD-driven histidinol dehydrogenase resulting in a Histidinal. Histidinal in turn reacts with water in a NAD driven histidinal dehydrogenase resulting in L-Histidine. L-Histidine then represses ATP phosphoribosyltransferase, regulation its own biosynthesis.